Ubiquitin mediated proteolysis in an organism or community that the file does not name
Subsystem of RBC-GEM (akey7/blood-storage-in-silico), a genome-scale metabolic model of an organism or community that the file does not name. It holds 8 reactions and 38 genes.

1. Proteolysis of Polyubiquitin-B
   Polyubiquitin-B => 3 ubiquitin  (cytosol)
   Genes: UBB and UBP5 [USP5]
   Evidence: PMID 26205815
   Note: Primarily endosomal, but modeled here extracellular electron transport that can then be subsequently taken up due to lack of endosomal compartment. According to TCDB, Steap3 has been shown to function as a transmembrane electron shuttle, moving cytoplasmic electrons derived from NADPH across the lipid bilayer to the extracellular face where they are used to reduce Fe3 + to Fe2 + and potentially Cu2 + to Cu1 + (pubmed:26205815)

2. ubiquitin:[E1 ubiquitin-activating enzyme] ligase (AMP-forming)
   ATP + [E1 ubiquitin-activating enzyme]-L-cysteine + H2O + ubiquitin => AMP + H+ + Diphosphate + S-ubiquitinyl-[E1 ubiquitin-activating enzyme]-L-cysteine  (cytosol)
   Genes: UBA1 or UBA6

3. S-ubiquitinyl-[E1 ubiquitin-activating enzyme]-L-cysteine:[E2 ubiquitin-conjugating enzyme] ubiquitinyl transferase
   [E2 ubiquitin-conjugating enzyme]-L-cysteine + S-ubiquitinyl-[E1 ubiquitin-activating enzyme]-L-cysteine => [E1 ubiquitin-activating enzyme]-L-cysteine + S-ubiquitinyl-[E2 ubiquitin-conjugating enzyme]-L-cysteine  (cytosol)
   Genes: UB2L3 [UBE2L3] or UB2R1 [CDC34] or (UBE2N and (UB2V1 [UBE2V1] or UB2V2 [UBE2V2]))

4. [E2 ubiquitin-conjugating enzyme]-S-ubiquitinyl-L-cysteine:[acceptor protein] ubiquitin transferase
   [acceptor protein]-L-lysine + S-ubiquitinyl-[E2 ubiquitin-conjugating enzyme]-L-cysteine => N6-ubiquitinyl-[acceptor protein]-L-lysine + [E2 ubiquitin-conjugating enzyme]-L-cysteine  (cytosol)
   Genes: UBR4 or HUWE1 or (UBAC1 and RN123 [RNF123]) or (RBX1 and CUL1 and SKP1 and FBX4 [FBXO4]) or (RBX1 and CUL1 and SKP1 and FBX7 [FBXO7]) or (RBX1 and CUL1 and SKP1 and FXL20 [FBXL20]) or (RBX1 and CUL2 and ELOB and ELOC) or (RBX1 and CUL5 and ELOB and ELOC) or (RBX1 and CUL3 and KLH18 [KLHL18]) or (RBX1 and CUL4A and DDB1 and DCAF6) or (RBX1 and CUL4B and DDB1 and DCAF6) or (RBX1 and CUL4A and DDB1 and DCA11 [DCAF11]) or (RBX1 and CUL4B and DDB1 and DCA11 [DCAF11]) or (RBX1 and CUL4A and DDB1 and DCAF7) or (RBX1 and CUL4B and DDB1 and DCAF7) or TRI58 [TRIM58]

5. [E1 ubiquitin-activating enzyme]-S-ubiquitinyl-L-cysteine:L-lysine ubiquitinyl transferase ([E3 ubiquitin transferase]-independent)
   [acceptor protein]-L-lysine + S-ubiquitinyl-[E1 ubiquitin-activating enzyme]-L-cysteine => N6-monoubiquitinyl-[acceptor protein]-L-lysine + [E1 ubiquitin-activating enzyme]-L-cysteine  (cytosol)
   Genes: UBE2O or UB2R1 [CDC34]

6. NEDD8:[E1 NEDD8-activating enzyme] ligase (AMP-forming)
   ATP + [E1 NEDD8-activating enzyme]-L-cysteine + H2O + NEDD8 protein => AMP + H+ + [E1 NEDD8-activating enzyme]-S-[NEDD8 protein]-yl-L-cysteine + Diphosphate  (cytosol)
   Genes: NEDD8 and UBA3 and ULA1 [NAE1]

7. S-[E1 NEDD8-activating enzyme]-L-cysteine:[E2 NEDD8-conjugating enzyme] NEDD8-protein transferase
   [E2 NEDD8-conjugating enzyme]-L-cysteine + [E1 NEDD8-activating enzyme]-S-[NEDD8 protein]-yl-L-cysteine => [E1 NEDD8-activating enzyme]-L-cysteine + [E2 NEDD8-conjugating enzyme]-S-[NEDD8-protein]-yl-L-cysteine  (cytosol)
   Genes: NEDD8 and UBC12 [UBE2M]

8. S-[NEDD8-protein]-yl-[E2 NEDD8-conjugating enzyme]-L-cysteine:[cullin protein] NEDD8-protein transferase
   [cullin]-L-lysine + [E2 NEDD8-conjugating enzyme]-S-[NEDD8-protein]-yl-L-cysteine => N6-[NEDD8-protein]-yl-[cullin]-L-lysine + [E2 NEDD8-conjugating enzyme]-L-cysteine  (cytosol)
   Genes: NEDD8 and RBX1 and CUL1 and SKP1 and CAND1

Genes: UBA1, UBA6, UB2L3, UB2R1, UBE2N, UB2V1, UB2V2, UBE2O, UBR4, HUWE1, UBAC1, RN123, RBX1, CUL1, SKP1, FBX4, FBX7, FXL20, CUL2, ELOB, ELOC, CUL5, CUL3, KLH18, CUL4A, DDB1, DCAF6, CUL4B, DCA11, DCAF7, TRI58, NEDD8, UBA3, ULA1, UBC12, CAND1, UBB, UBP5